Tryptophan metabolism in Methanoregula formicica (strain DSM 22288 / NBRC 105244 / SMSP)
Subsystem of Path2Models BMID000000142471, a genome-scale metabolic model of Methanoregula formicica (strain DSM 22288 / NBRC 105244 / SMSP). It holds 4 reactions and 2 genes.
The model assigns no subsystems; reactions are grouped by the KEGG pathway of their KEGG reaction, so a group may be only a fragment of its pathway. Arrows are two-way because the pipeline did not curate directions.

reaction | equation | compartment | EC | gene rule | PMID
Acetyl-CoA:acetyl-CoA C-acetyltransferase | CoA + acetoacetyl-CoA(4-) ⇌ 2 acetyl-CoA(4-) | intracellular | 2.3.1.16, 2.3.1.9 | METFOR_RS00120 | -
N-Formylanthranilate amidohydrolase | H2O + N-formylanthranilate ⇌ H(+) + anthranilate + formate | intracellular | 3.5.1.9 | METFOR_RS13935 | -
N-Formyl-L-kynurenine amidohydrolase | H(+) + L-kynurenine zwitterion + formate ⇌ N-formyl-L-kynurenine zwitterion + H2O | intracellular | 3.5.1.9 | METFOR_RS13935 | -
Aryl-formylamine amidohydrolase | H2O + 5-hydroxy-N-formylkynurenine ⇌ H(+) + 5-hydroxy-L-kynurenine + formate | intracellular | 3.5.1.9 | METFOR_RS13935 | -